One subsystem of KBase model GCF_000092045.1, a genome-scale metabolic model of Rhizobium etli CFN 42: 6 reactions and 12 genes.
The model file names no subsystems; reactions are grouped by the subsystem or pathway that their identifiers have in BiGG, VMH, KEGG or MetaCyc, so a group may be only a fragment of its pathway.

reaction | equation | compartment | EC | gene rule | PMID
(S)-3-Hydroxybutanoyl-CoA:NADP+ oxidoreductase | NADP + (S)-3-Hydroxybutyryl-CoA <=> NADPH + H+ + Acetoacetyl-CoA | cytosol | 1.1.1.157 | RHE_RS19395 | -
Catechol:oxygen 1,2-oxidoreductase(decyclizing) | O2 + Catechol => 2 H+ + cis,cis-Muconate | cytosol | 1.13.11.1 | RHE_RS11745 | -
Protocatechuate:oxygen 3,4-oxidoreductase (decyclizing) | O2 + Protocatechuate => 2 H+ + 3-Carboxy-cis,cis-muconate | cytosol | 1.13.11.3 | RHE_RS24305 or RHE_RS24310 | -
2-Carboxy-2,5-dihydro-5-oxofuran-2-acetate lyase (decyclizing) | 4-Carboxymuconolactone <=> H+ + 3-Carboxy-cis,cis-muconate | cytosol | 5.5.1.2 | RHE_RS24300 | -
4-Carboxymuconolactone carboxy-lyase | H+ + 4-Carboxymuconolactone => CO2 + 3-oxoadipate-enol-lactone | cytosol | 4.1.1.44 | RHE_RS24315 and RHE_RS27435 and RHE_RS30000 and RHE_RS29850 | -
4-Carboxymethylbut-3-en-4-olide enol-lactonohydrolase | H2O + 3-oxoadipate-enol-lactone => H+ + 3-Oxoadipate | cytosol | 3.1.1.24 | RHE_RS05545 and RHE_RS24320 and RHE_RS22965 | -

Genes: RHE_RS19395, RHE_RS11745, RHE_RS24305, RHE_RS24310, RHE_RS24315, RHE_RS27435, RHE_RS30000, RHE_RS29850, RHE_RS24300, RHE_RS05545, RHE_RS24320, RHE_RS22965

Subsystem: Benzoate degradation